Desulfovibrio_1 (cgj-tang/MAMBO_MCMC_run): Chloroalkane and chloroalkene degradation
Organism: Nitratidesulfovibrio vulgaris DP4
3 reactions and 6 genes.
The model file names no subsystems; reactions are grouped by the subsystem or pathway that their identifiers have in BiGG, VMH, KEGG or MetaCyc, so a group may be only a fragment of its pathway.

1. trans-3-Chloro-2-propene-1-ol:NAD+ oxidoreductase (rxn14054_c0), EC 1.1.1.1
   NAD + trans-3-Chloro-2-propene-1-ol <=> NADH + H+ + 3-Chloroallyl aldehyde  (cytosol_0)
   Genes: (fig|391774.8.peg.651) or (fig|391774.8.peg.1016) or (fig|391774.8.peg.1026)

2. cis-3-Chloro-2-propene-1-ol:NAD+ oxidoreductase (rxn14089_c0), EC 1.1.1.1
   NAD + cis-3-Chloro-2-propene-1-ol <=> NADH + H+ + cis-3-Chloroallyl aldehyde  (cytosol_0)
   Genes: (fig|391774.8.peg.1026) or (fig|391774.8.peg.651) or (fig|391774.8.peg.1016)

3. dichloromethane chloride lyase adding H2O chloride hydrolysing formaldehyde forming (rxn00428_c0), EC 4.5.1.3
   H2O + Dichloromethane <=> Formaldehyde + 2 H+ + 2 Cl-  (cytosol_0)
   Genes: (fig|391774.8.peg.2926) or (fig|391774.8.peg.17) or (fig|391774.8.peg.1740)